blankName (saracardoso/Metabolic_Models): Drug metabolism (part 1 of 4)
Organism: Homo sapiens
572 reactions and 55 genes.

- 1'-OH-midazolam-glucuronide [extracellular] => 1'-OH-midazolam-glucuronide [cytosol]. uptake of 1-OH-midazolam-glucuronide into hepatocytes, no gene assigned. PMID 17498391. Closed in the default model.
- 2 CoA + 2 FAD + 2 H2O + 2 NAD+ + 3'-S-hydroxy-pravastatin-CoA => 2 acetyl-CoA + 2 FADH2 + 2 H+ + 2 NADH + O2 + 3'-S-hydroxy-pravastatin-tetranor-CoA in the mitochondria. beta oxidation of 3-S-hydroxy-pravastatin-CoA to tatranor-CoA derivative in hepatocytes, mitochondria (EC 1.3.99.-, 4.2.1.17, 1.1.1.211, 2.3.1.16), encoded by ACADVL or HADHA or HADHB. PMID 1680649.
- 3'-S-hydroxy-pravastatin-tetranor-CoA [mitochondria] <=> 3'-S-hydroxy-pravastatin-tetranor-CoA [cytosol]. 3HPVSTETCOAitm, no gene assigned.
- H2O + 3'-S-hydroxy-pravastatin-tetranor-CoA => CoA + H+ + 3'-S-hydroxy-pravastatin-tetranor in the cytosol. 3HPVSTEThc, no gene assigned.
- ATP [cytosol] + H2O [cytosol] + 3'-S-hydroxy-pravastatin-tetranor [cytosol] => ADP [cytosol] + H+ [cytosol] + Pi [cytosol] + 3'-S-hydroxy-pravastatin-tetranor [extracellular]. efflux of 3-S-hydroxy-pravastatin-tetranor into bile, encoded by ABCC2 or ABCB11 or ABCG2. PMID 16714062, 17177112. Closed in the default model.
- 3'-S-hydroxy-pravastatin-tetranor [cytosol] <=> 3'-S-hydroxy-pravastatin-tetranor [extracellular]. exit of 3-S-hydroxy-pravastatin-tetranor into hepatic vein, no gene assigned. PMID 1680649, 11192473, 9804052, 16714062, 18563955.
- SAM + 3-hydroxy-acetaminophen => H+ + SAH + 3-methoxy-acetaminophen in the cytosol. formation of 3-methoxy-acetaminophen in hepatocytes, no gene assigned. PMID 6705983, 3936286, 12418493. Closed in the default model.
- PAPS + SAH + 3-methoxy-acetaminophen => PAP + SAM + sulphate-conjugate-3-methoxy-acetaminophen in the cytosol. sulphation of 3-methoxy-acetaminophen in hepatocytes, no gene assigned. PMID 1026559, 11215692. Closed in the default model.
- ATP [cytosol] + H2O [cytosol] + sulphate-conjugate-3-methoxy-acetaminophen [cytosol] => ADP [cytosol] + H+ [cytosol] + Pi [cytosol] + sulphate-conjugate-3-methoxy-acetaminophen [extracellular]. efflux of sulphate-conjugate-3-methoxy-acetaminophen into hepatic vein, no gene assigned. PMID 1026559, 11215692. Closed in the default model.
- 3-methoxy-acetaminophen [cytosol] => 3-methoxy-acetaminophen [endoplasmic reticulum]. 3MEACMPitr, no gene assigned. Closed in the default model.
- SAH + UDP-glucuronate + 3-methoxy-acetaminophen => SAM + UDP + glucuronide-conjugate of 3-methoxy-acetaminophen in the endoplasmic reticulum. glucuronidation of 3-methoxy-acetaminophen in hepatocytes (EC 2.4.1.17), encoded by UGT1A6 or UGT1A9 or UGT1A1. PMID 1026559, 11215692. Closed in the default model.
- ATP [cytosol] + H2O [cytosol] + 3-hydroxy-acetaminophen [cytosol] => ADP [cytosol] + H+ [cytosol] + Pi [cytosol] + 3-hydroxy-acetaminophen [extracellular]. efflux of 3-OH-acetaminophen into hepatic vein, no gene assigned. PMID 1026559, 11215692. Closed in the default model.
- H+ + NADPH + O2 + 3-alpha-iso-pravastatin => H2O + NADP+ + 5,6-epoxy-3-alpha-iso-pravastatin in the endoplasmic reticulum. oxidation of 3-alpha-iso-pravastatin to 5,6-epoxy-3-alpha-iso-pravastatin in hepatocytes (EC 1.14.13.-), encoded by CYP3A4. PMID 9929499, 1680649, 9804052, 11192474. Closed in the default model.
- 5,6-epoxy-3-alpha-iso-pravastatin [endoplasmic reticulum] => 5,6-epoxy-3-alpha-iso-pravastatin [cytosol]. 56EPPVSitr, no gene assigned. Closed in the default model.
- ATP [cytosol] + H2O [cytosol] + 5,6-epoxy-3-alpha-iso-pravastatin [cytosol] => ADP [cytosol] + H+ [cytosol] + Pi [cytosol] + 5,6-epoxy-3-alpha-iso-pravastatin [extracellular]. efflux of 5,6-epoxy-3-alpha-iso-pravastatin into bile, encoded by ABCC2 or ABCB11 or ABCG2. PMID 16714062, 17177112. Closed in the default model.
- 5,6-epoxy-3-alpha-iso-pravastatin [cytosol] => 5,6-epoxy-3-alpha-iso-pravastatin [extracellular]. exit of 5,6-epoxy-3-alpha-iso-pravastatin into hepatic vein, no gene assigned. PMID 1680649, 11192473, 9804052, 16714062, 18563955. Closed in the default model.
- 5-hydroxy-fluvastatin-glucuronide [cytosol] => 5-hydroxy-fluvastatin-glucuronide [extracellular]. exit of 5-hydroxy-fluvastatin-glucuronide into hepatic vein for excretion in urine, no gene assigned. PMID 8104114, 11368292. Closed in the default model.
- H2O + 6'-beta-carboxy-simvastatin-lactone form => H+ + 6'-beta-carboxy-simvastatin-acid form in the cytosol. conversion of 6-beta-carboxy simvastatin lactone to acid form (EC 3.1.1.2), encoded by PON3. PMID 1976071, 9321523. Closed in the default model.
- ATP [cytosol] + H2O [cytosol] + 6'-beta-carboxy-simvastatin-acid form [cytosol] => ADP [cytosol] + H+ [cytosol] + Pi [cytosol] + 6'-beta-carboxy-simvastatin-acid form [extracellular]. efflux of 6-beta-carboxy-simvastatin-acid form into bile, no gene assigned. Closed in the default model.
- 6'-beta-hydroxy-lovastatin lactone form [extracellular] => 6'-beta-hydroxy-lovastatin lactone form [cytosol]. uptake of 6-beta-hydroxy-lovastatin by hepatocytes, no gene assigned. PMID 16714062, 19785645. Closed in the default model.
- H2O + 6'-beta-hydroxy-lovastatin lactone form => H+ + 6'-beta-hydroxy-lovastatin-acid form in the cytosol. conversion of lactone form of 6-beta-hydroxy-lovastatin to acid form (EC 3.1.1.2), encoded by PON3. PMID 7905377. Closed in the default model.
- 6'-beta-hydroxy-lovastatin-acid form => 3'-hydroxy-iso-delta-4',5'-hydroxy acid form of lovastatin in the cytosol. acid catalyzed rearrangement of 6-beta-hydroxy-lovastatin-acid form, no gene assigned. PMID 7905377. Closed in the default model.
- ATP [cytosol] + H2O [cytosol] + 3'-hydroxy-iso-delta-4',5'-hydroxy acid form of lovastatin [cytosol] => ADP [cytosol] + H+ [cytosol] + Pi [cytosol] + 3'-hydroxy-iso-delta-4',5'-hydroxy acid form of lovastatin [extracellular]. release of 3-hydroxy-iso-delta-4,5-hydroxy acid form of lovastatin into bile, encoded by ABCB1. Closed in the default model.
- H2O + 6'-beta-hydroxy-methyl-simvastatin-lactone form => H+ + 6'-beta-hydroxy-methyl-simvastatin-acid form in the cytosol. conversion of 6-beta-hydroxy-methyl simvastatin lactone to acid form (EC 3.1.1.2), encoded by PON3. PMID 1976071, 9321523. Closed in the default model.
- ATP [cytosol] + H2O [cytosol] + 6'-beta-hydroxy-methyl-simvastatin-acid form [cytosol] => ADP [cytosol] + H+ [cytosol] + Pi [cytosol] + 6'-beta-hydroxy-methyl-simvastatin-acid form [extracellular]. efflux of 6-beta-hydroxy-methyl-simvastatin-acid into bile, no gene assigned. Closed in the default model.
- 6'-exomethylene-lovastatin lactone form [extracellular] => 6'-exomethylene-lovastatin lactone form [cytosol]. uptake of 6-exomethylene-lovastatin by hepatocytes, no gene assigned. PMID 16714062, 19785645. Closed in the default model.
- H2O + 6'-exomethylene-lovastatin lactone form => H+ + 6'-exomethylene-lovastatin-acid form in the cytosol. conversion of lactone form of 6-exomethylene-lovastatin to acid form (EC 3.1.1.2), encoded by PON3. PMID 9929499, 15772423, 1929403. Closed in the default model.
- ATP [cytosol] + H2O [cytosol] + 6'-exomethylene-lovastatin-acid form [cytosol] => ADP [cytosol] + H+ [cytosol] + Pi [cytosol] + 6'-exomethylene-lovastatin-acid form [extracellular]. release of 6-exomethylene-lovastatin-acid form into bile, encoded by ABCB1. Closed in the default model.
- 6-hydroxy-fluvastatin-glucuronide [cytosol] => 6-hydroxy-fluvastatin-glucuronide [extracellular]. exit of 6-hydroxy-fluvastatin-glucuronide into hepatic vein for excretion in urine, no gene assigned. PMID 8104114, 11368292. Closed in the default model.
- ATP [cytosol] + H2O [cytosol] + 6-hydroxy-fluvastatin [cytosol] => ADP [cytosol] + H+ [cytosol] + Pi [cytosol] + 6-hydroxy-fluvastatin [extracellular]. efflux of 6-hydroxy-fluvastatin into bile for excretion into faeces, no gene assigned. Closed in the default model.
- H+ + NADPH + O2 + 3-alpha-iso-pravastatin => H2O + NADP+ + 7-hydroxy-3-alpha-iso-pravastatin in the endoplasmic reticulum. oxidation of 3-alpha-iso-pravastatin to 7-hydroxy-3-alpha-iso-pravastatin in hepatocytes (EC 1.14.13.-), encoded by CYP3A4. PMID 9929499, 1680649, 9804052, 11192474. Closed in the default model.
- 7-hydroxy-3-alpha-iso-pravastatin [endoplasmic reticulum] => 7-hydroxy-3-alpha-iso-pravastatin [cytosol]. 7HPVSitr, no gene assigned. Closed in the default model.
- ATP [cytosol] + H2O [cytosol] + 7-hydroxy-3-alpha-iso-pravastatin [cytosol] => ADP [cytosol] + H+ [cytosol] + Pi [cytosol] + 7-hydroxy-3-alpha-iso-pravastatin [extracellular]. efflux of 7-hydroxy-3-alpha-iso-pravastatin into bile, encoded by ABCC2 or ABCB11 or ABCG2. PMID 16714062, 17177112. Closed in the default model.
- 7-hydroxy-3-alpha-iso-pravastatin [cytosol] => 7-hydroxy-3-alpha-iso-pravastatin [extracellular]. exit of 7-hydroxy-3-alpha-iso-pravastatin into hepatic vein, no gene assigned. PMID 1680649, 11192473, 9804052, 16714062, 18563955. Closed in the default model.
- H+ [extracellular] + allopurinol [extracellular] => H+ [cytosol] + allopurinol [cytosol]. uptake of allopurinol by the enterocytes, encoded by SLC28A3. PMID 17655371.
- H2O + O2 + allopurinol => H2O2 + oxypurinol in the cytosol. oxidation of allopurinol to oxypurinol in hepatocytes (EC 1.17.3.2, 1.2.3.1), encoded by AOX1 or XDH. PMID 17655371.
- oxypurinol + udp-ribose => H+ + UDP + oxypurinol-1-riboside in the cytosol. conjugation of oxypurinol to oxypurinol-1-riboside, no gene assigned. PMID 17655371. Closed in the default model.
- oxypurinol-1-riboside [cytosol] => oxypurinol-1-riboside [extracellular]. release of oxypurinol-1-riboside into hepatic vein, no gene assigned. PMID 17655371. Closed in the default model.
- oxypurinol + udp-ribose => H+ + UDP + oxypurinol-7-riboside in the cytosol. conjugation of oxypurinol to oxypurinol-7-riboside, no gene assigned. PMID 17655371. Closed in the default model.
- oxypurinol-7-riboside [cytosol] => oxypurinol-7-riboside [extracellular]. release of oxypurinol-7-riboside into hepatic vein, no gene assigned. PMID 17655371. Closed in the default model.
- oxypurinol [extracellular] <=> oxypurinol [cytosol]. uptake of oxypurinol by hepatocytes, encoded by SLC22A7. PMID 17655371.
- H+ [cytosol] + oxypurinol [cytosol] => H+ [extracellular] + oxypurinol [extracellular]. release of oxypurinol into portal blood, no gene assigned. PMID 17655371. Closed in the default model.
- allopurinol [extracellular] <=> allopurinol [cytosol]. uptake of allopurinol by the hepatocytes, encoded by SLC22A7. PMID 17655371.
- Na+ [extracellular] + allopurinol [extracellular] => Na+ [cytosol] + allopurinol [cytosol]. uptake of allopurinol by the enterocytes, encoded by SLC28A2 or SLC28A1 or SLC28A3. PMID 14625347, 17722647. Closed in the default model.
- AM1Ac (cyclosporine) [cytosol] => AM1Ac (cyclosporine) [extracellular]. efflux of AM1Ac-cyclosporine into hepatic vein, no gene assigned. PMID 1788988, 8361996, 8595701, 3276417. Closed in the default model.
- ATP [cytosol] + H2O [cytosol] + AM1c-glucuronide (cyclosporine) [cytosol] => ADP [cytosol] + H+ [cytosol] + Pi [cytosol] + AM1c-glucuronide (cyclosporine) [extracellular]. efflux of AM1c-glucuronide into bile, no gene assigned. PMID 8361996, 8595701, 3276417, 1788988. Closed in the default model.
- S-carboxy ibuprofen glucuronide [cytosol] => S-carboxy ibuprofen glucuronide [extracellular]. release of S-carboxy ibuprofen glucuronide into hepatic vein, no gene assigned. PMID 9515184. Closed in the default model.
- H+ + H2O + SAH + cerivastatin-M31 => SAM + cerivastatin-M23 in the cytosol. de-lactonization of cerivastatin-M31 to cerivastatin-M23 in hepatocytes, no gene assigned. PMID 9172950, 11950779, 15801541. Closed in the default model.
- ATP [cytosol] + H2O [cytosol] + cerivastatin-M23 [cytosol] => ADP [cytosol] + H+ [cytosol] + Pi [cytosol] + cerivastatin-M23 [extracellular]. efflux of cerivastatin-M23 into bile, encoded by ABCG2. Closed in the default model.
- cerivastatin-M23 [cytosol] => cerivastatin-M23 [extracellular]. exit of cerivastatin-M23 into hepatic vein, no gene assigned. PMID 10976657. Closed in the default model.
- deoxy-fluvastatin-dinor [cytosol] => deoxy-fluvastatin-dinor [extracellular]. exit of deoxy-fluvastatin-dinor into hepatic vein for excretion in urine, no gene assigned. PMID 8104114, 11368292. Closed in the default model.
- ATP [cytosol] + H2O [cytosol] + N-desisopropyl-fluvastatin [cytosol] => ADP [cytosol] + H+ [cytosol] + Pi [cytosol] + N-desisopropyl-fluvastatin [extracellular]. efflux of N-desisopropyl-fluvastatin into bile for excretion into faeces, no gene assigned. Closed in the default model.
- ATP [cytosol] + H2O [cytosol] + 31-O-Desmethyl,19-Hydroxy,37, 39-Epoxy-tacrolimus [cytosol] => ADP [cytosol] + H+ [cytosol] + Pi [cytosol] + 31-O-Desmethyl,19-Hydroxy,37, 39-Epoxy-tacrolimus [extracellular]. efflux of 31-O-Desmethyl,19-Hydroxy,37, 39-Epoxy-tacrolimus into bile, no gene assigned. PMID 10348790, 17965516, 12190331, 7534100. Closed in the default model.
- 31-O-Desmethyl,19-Hydroxy,37, 39-Epoxy-tacrolimus [cytosol] => 31-O-Desmethyl,19-Hydroxy,37, 39-Epoxy-tacrolimus [extracellular]. exit of 31-O-Desmethyl,19-Hydroxy,37, 39-Epoxy-tacrolimus into hepatic vein, no gene assigned. PMID 10348790, 17965516, 12190331, 7534100. Closed in the default model.
- des-isopropyl-dihydro-fluvastatin-tetranor-glucuronide [cytosol] => des-isopropyl-dihydro-fluvastatin-tetranor-glucuronide [extracellular]. exit of des-isopropyl-dihydro-fluvastatin-tetranor-glucuronide into hepatic vein for excretion in urine, no gene assigned. PMID 8104114, 11368292. Closed in the default model.
- des-isopropyl-dihydro-fluvastatin-tetranor [cytosol] => des-isopropyl-dihydro-fluvastatin-tetranor [extracellular]. exit of des-isopropyl-dihydro-fluvastatin-tetranor into hepatic vein for excretion in urine, no gene assigned. PMID 8104114, 11368292. Closed in the default model.
- ATP [cytosol] + H2O [cytosol] + glucuronide-conjugate of 3-methoxy-acetaminophen [cytosol] => ADP [cytosol] + H+ [cytosol] + Pi [cytosol] + glucuronide-conjugate of 3-methoxy-acetaminophen [extracellular]. efflux of glucuronide-conjugate of 3-methoxy-acetaminophen into hepatic vein, no gene assigned. PMID 1026559, 11215692. Closed in the default model.
- ATP [cytosol] + H2O [cytosol] + glucuronide-thiomethyl-acetaminophen conjugate [cytosol] => ADP [cytosol] + H+ [cytosol] + Pi [cytosol] + glucuronide-thiomethyl-acetaminophen conjugate [extracellular]. efflux of glucuronide-thiomethyl-acetaminophen conjugate into hepatic vein, no gene assigned. PMID 1026559, 11215692. Closed in the default model.
- urate [cytosol] + ibuprofen-R [extracellular] => urate [extracellular] + ibuprofen-R [cytosol]. uptake of ibuprofen-R into hepatocytes, no gene assigned. PMID 9918568, 21389119, 10462545, 18309312, 12883891. Closed in the default model.
- ATP + CoA + ibuprofen-R => AMP + PPi + ibuprofen-CoA-R form in the cytosol. thioesterification of ibuprofen_R in hepatocytes (EC 6.2.1.3), encoded by ACSL1. PMID 10725307, 1859831, 8381432, 18988084. Closed in the default model.
- ibuprofen-CoA-R form => ibuprofen-CoA-S form in the cytosol. chiral conversion of R to S form of iburpofen in hepatocytes (EC 5.1.99.4), encoded by AMACR. PMID 8381432, 19949916. Closed in the default model.
- H2O + ibuprofen-CoA-S form => CoA + H+ + ibuprofen-S in the cytosol. hydrolysis of ibuprofen-CoA in hepatocytes (EC 3.1.2.2, 3.1.2.27, 3.1.2.-), encoded by ACOT8 or ACOT2 or ACOT11 or ACOT4. PMID 9299485. Closed in the default model.
- ATP [cytosol] + H2O [cytosol] + ibuprofen-S [cytosol] => ADP [cytosol] + H+ [cytosol] + Pi [cytosol] + ibuprofen-S [extracellular]. biliary excretion of ibuprofen from hepatocytes, no gene assigned. PMID 20032540. Closed in the default model.
- urate [cytosol] + ibuprofen-S [extracellular] => urate [extracellular] + ibuprofen-S [cytosol]. uptake of ibuprofen-S into hepatocytes, no gene assigned. PMID 9918568, 21389119, 10462545, 18309312, 12883891. Closed in the default model.
- ibuprofen-S [cytosol] => ibuprofen-S [endoplasmic reticulum]. IBUP_Sitr, no gene assigned. Closed in the default model.
- UDP-glucuronate + ibuprofen-S => UDP + ibuprofen acyl glucuronide in the endoplasmic reticulum. glucuronidation of ibuprofen in hepatocytes (EC 2.4.1.17), encoded by UGT2B7 or UGT1A9 or UGT1A3. PMID 21862693, 11154740, 10836148, 20926620. Closed in the default model.
- ibuprofen acyl glucuronide [endoplasmic reticulum] => ibuprofen acyl glucuronide [cytosol]. IBUPGLUCitr, no gene assigned. Closed in the default model.
- ATP [cytosol] + H2O [cytosol] + ibuprofen acyl glucuronide [cytosol] => ADP [cytosol] + H+ [cytosol] + Pi [cytosol] + ibuprofen acyl glucuronide [extracellular]. release of iboprofen acyl glucuronides into the portal blood, no gene assigned. PMID 19889793. Closed in the default model.
- ibuprofen acyl glucuronide [extracellular] => ibuprofen acyl glucuronide [cytosol]. uptake of ibuprofen acyl glucuronide into hepatocytes, no gene assigned. Closed in the default model.
- H+ + NADPH + O2 + ibuprofen-S => H2O + NADP+ + 1-hydroxy S-ibuprofen in the endoplasmic reticulum. oxidation of S-ibuprofen to 1-hydroxy ibuprofen (EC 1.14.13.-), encoded by CYP2C9. PMID 12296989. Closed in the default model.
- UDP-glucuronate + 1-hydroxy S-ibuprofen => UDP + 1-hydroxy S-ibuprofen-glucuronide in the endoplasmic reticulum. glucuronidation of 1-hydroxy ibuprofen (EC 2.4.1.17), encoded by UGT2B7 or UGT1A9 or UGT1A3. PMID 9515184. Closed in the default model.
- 1-hydroxy S-ibuprofen-glucuronide [endoplasmic reticulum] => 1-hydroxy S-ibuprofen-glucuronide [cytosol]. 1HIBUPGLUitr, no gene assigned. Closed in the default model.
- 1-hydroxy S-ibuprofen-glucuronide [cytosol] => 1-hydroxy S-ibuprofen-glucuronide [extracellular]. release of 1-hydroxy S-ibuprofen-glucuronide into hepatic vein, no gene assigned. PMID 9515184. Closed in the default model.
- 1-hydroxy S-ibuprofen [endoplasmic reticulum] => 1-hydroxy S-ibuprofen [cytosol]. 1HIBUP_Sitr, no gene assigned. Closed in the default model.
- 1-hydroxy S-ibuprofen [cytosol] => 1-hydroxy S-ibuprofen [extracellular]. release of 1-hydroxy-ibuprofen into hepatic vein, no gene assigned. PMID 9515184. Closed in the default model.
- H+ + NADPH + O2 + ibuprofen-S => H2O + NADP+ + 2-hydroxy-S-ibuprofen in the endoplasmic reticulum. oxidation of S-ibuprofen to 2-hydroxy-ibuprofen in heaptocytes (EC 1.14.13.-, 1.14.14.1), encoded by CYP2C9 or CYP2C8 or CYP3A4 or CYP2C19. PMID 9296349, 12296989, 18787056. Closed in the default model.
- UDP-glucuronate + 2-hydroxy-S-ibuprofen => UDP + 2-hydroxy S-ibuprofen-glucuronide in the endoplasmic reticulum. glucuronidation of S-2-hydroxy ibuprofen (EC 2.4.1.17), encoded by UGT2B7 or UGT1A9 or UGT1A3. PMID 9515184. Closed in the default model.
- 2-hydroxy S-ibuprofen-glucuronide [endoplasmic reticulum] => 2-hydroxy S-ibuprofen-glucuronide [cytosol]. 2HIBUPGLUC_Sitr, no gene assigned. Closed in the default model.
- 2-hydroxy S-ibuprofen-glucuronide [cytosol] => 2-hydroxy S-ibuprofen-glucuronide [extracellular]. release of 2-hydroxy S-ibuprofen-glucuronide into hepatic vein, no gene assigned. PMID 9515184. Closed in the default model.
- 2-hydroxy-S-ibuprofen [endoplasmic reticulum] => 2-hydroxy-S-ibuprofen [cytosol]. 2HIBUP_Sitr, no gene assigned. Closed in the default model.
- 2-hydroxy-S-ibuprofen [cytosol] => 2-hydroxy-S-ibuprofen [extracellular]. release of S-2-hydroxy-ibuprofen into hepatic vein, no gene assigned. PMID 9515184. Closed in the default model.
- H+ + NADPH + O2 + ibuprofen-S => H2O + NADP+ + 3-hydroxy S-ibuprofen in the endoplasmic reticulum. oxidation of S-ibuprofen to 3-hydroxy-ibuprofen in heaptocytes (EC 1.14.13.-, 1.14.14.1), encoded by CYP2C9 or CYP2C8 or CYP3A4 or CYP2C19. PMID 9296349, 18787056. Closed in the default model.
- UDP-glucuronate + 3-hydroxy S-ibuprofen => UDP + 3-hydroxy S-ibuprofen-glucuronide in the endoplasmic reticulum. glucuronidation of S-3-hydroxy ibuprofen (EC 2.4.1.17), encoded by UGT2B7 or UGT1A9 or UGT1A3. PMID 9515184. Closed in the default model.
- 3-hydroxy S-ibuprofen-glucuronide [endoplasmic reticulum] => 3-hydroxy S-ibuprofen-glucuronide [cytosol]. 3HIBUPGLUC_Sitr, no gene assigned. Closed in the default model.
- 3-hydroxy S-ibuprofen-glucuronide [cytosol] => 3-hydroxy S-ibuprofen-glucuronide [extracellular]. release of 3-hydroxy S-ibuprofen-glucuronide into hepatic vein, no gene assigned. PMID 9515184. Closed in the default model.
- 3-hydroxy S-ibuprofen [endoplasmic reticulum] => 3-hydroxy S-ibuprofen [cytosol]. 3HIBUP_Sitr, no gene assigned. Closed in the default model.
- 3-hydroxy S-ibuprofen [cytosol] => 3-hydroxy S-ibuprofen [extracellular]. release of S-3-hydroxy-ibuprofen into hepatic vein, no gene assigned. PMID 9515184. Closed in the default model.
- O2 + 3-hydroxy S-ibuprofen => H+ + H2O + S-carboxy ibuprofen in the cytosol. oxidation of S-3-hydroxy ibuprofen to S-carboxy ibuprofen (EC 1.14.13.-), encoded by CYP2C9. PMID 9515184, 12296989, 9296349. Closed in the default model.
- S-carboxy ibuprofen [cytosol] => S-carboxy ibuprofen [extracellular]. release of S-carboxy ibuprofen into hepatic vein, no gene assigned. PMID 9515184. Closed in the default model.
- S-carboxy ibuprofen [cytosol] => S-carboxy ibuprofen [endoplasmic reticulum]. CARIBUP_Sitr, no gene assigned. Closed in the default model.
- UDP-glucuronate + S-carboxy ibuprofen => UDP + S-carboxy ibuprofen glucuronide in the endoplasmic reticulum. glucuronidation of S-carboxy ibuprofen (EC 2.4.1.17), encoded by UGT2B7 or UGT1A9 or UGT1A3. PMID 9515184. Closed in the default model.
- ibuprofen-S [extracellular] => ibuprofen-S [cytosol]. passive diffusion of ibuprofen_S, no gene assigned. PMID 20726987. Closed in the default model.
- taurine + ibuprofen-CoA-S form => CoA + H+ + taurine conjugate of S-ibuprofen in the cytosol. taurine conjugation of S-ibuprofen, no gene assigned. Closed in the default model.
- taurine conjugate of S-ibuprofen [cytosol] => taurine conjugate of S-ibuprofen [extracellular]. release of taurine conjugate of S-ibuprofen into hepatic vein, no gene assigned. PMID 9515184. Closed in the default model.
- ibuprofen-R [cytosol] => ibuprofen-R [endoplasmic reticulum]. IBUP_Ritr, no gene assigned. Closed in the default model.
- H+ + NADPH + O2 + ibuprofen-R => H2O + NADP+ + 2-hydroxy-R-ibuprofen in the endoplasmic reticulum. oxidation of R-ibuprofen to 2-hydroxy-ibuprofen in heaptocytes (EC 1.14.13.-, 1.14.14.1), encoded by CYP2C9 or CYP2C8 or CYP3A4 or CYP2C19. PMID 9296349, 18787056. Closed in the default model.
- 2-hydroxy-R-ibuprofen [endoplasmic reticulum] => 2-hydroxy-R-ibuprofen [cytosol]. 2HIBUP_Ritr, no gene assigned. Closed in the default model.
- 2-hydroxy-R-ibuprofen [cytosol] => 2-hydroxy-R-ibuprofen [extracellular]. release of R-2-hydroxy-ibuprofen into hepatic vein, no gene assigned. PMID 9515184. Closed in the default model.
- H+ + NADPH + O2 + ibuprofen-R => H2O + NADP+ + 3-hydroxy R-ibuprofen in the endoplasmic reticulum. oxidation of R-ibuprofen to 3-hydroxy-ibuprofen in heaptocytes (EC 1.14.13.-, 1.14.14.1), encoded by CYP2C9 or CYP2C8 or CYP3A4 or CYP2C19. PMID 9296349, 18787056. Closed in the default model.
- 3-hydroxy R-ibuprofen [endoplasmic reticulum] => 3-hydroxy R-ibuprofen [cytosol]. 3HIBUP_Ritr, no gene assigned. Closed in the default model.
- 3-hydroxy R-ibuprofen [cytosol] => 3-hydroxy R-ibuprofen [extracellular]. release of R-3-hydroxy-ibuprofen into hepatic vein, no gene assigned. PMID 9515184. Closed in the default model.
- O2 + 3-hydroxy R-ibuprofen => H+ + H2O + R-carboxy ibuprofen in the cytosol. oxidation of R-3-hydroxy ibuprofen to R-carboxy ibuprofen (EC 1.14.13.-), encoded by CYP2C9. PMID 9515184, 12296989, 9296349. Closed in the default model.
- R-carboxy ibuprofen [cytosol] => R-carboxy ibuprofen [extracellular]. release of R-carboxy ibuprofen into hepatic vein, no gene assigned. PMID 9515184. Closed in the default model.
- ibuprofen-R [extracellular] => ibuprofen-R [cytosol]. passive diffusion of ibuprofen_R, no gene assigned. PMID 20726987. Closed in the default model.
- Losartan-E3174/ losartan-M6 [extracellular] => Losartan-E3174/ losartan-M6 [cytosol]. uptake of Losartan-E3174 into hepatocytes via diffusion, no gene assigned. PMID 16029066. Closed in the default model.
- Losartan-N1-glucuronide [cytosol] => Losartan-N1-glucuronide [extracellular]. efflux of Losartan-N1-glucuronide into hepatic vein, no gene assigned. PMID 9918907, 16029066, 9518174, 1352222. Closed in the default model.
- Losartan-M1 [cytosol] => Losartan-M1 [extracellular]. efflux of Losartan-M1 into hepatic vein, no gene assigned. PMID 9918907, 16029066, 9518174, 1352222. Closed in the default model.
- Losartan-M2 [cytosol] => Losartan-M2 [extracellular]. efflux of Losartan-M2 into hepatic vein, no gene assigned. PMID 9918907, 16029066, 9518174, 1352222. Closed in the default model.
- Losartan-M4 (glucuronide derivative) [cytosol] => Losartan-M4 (glucuronide derivative) [extracellular]. efflux of Losartan-M4 (glucuronide derivative) into hepatic vein, no gene assigned. PMID 9918907, 16029066, 9518174, 1352222. Closed in the default model.
- Losartan-M5 [cytosol] => Losartan-M5 [extracellular]. efflux of Losartan-M5 into hepatic vein, no gene assigned. PMID 9918907, 16029066, 9518174, 1352222. Closed in the default model.
- Losartan-N2-glucuronide / Losartan-M7 [extracellular] => Losartan-N2-glucuronide / Losartan-M7 [cytosol]. uptake of Losartan-N2-glucuronide / Losartan-M7 into hepatocytes via diffusion, no gene assigned. PMID 16029066. Closed in the default model.
- ATP [cytosol] + H2O [cytosol] + N-desmethyl-rosuvastatin [cytosol] => ADP [cytosol] + H+ [cytosol] + Pi [cytosol] + N-desmethyl-rosuvastatin [extracellular]. efflux of N-desmethyl-rosuvastatin into bile, encoded by ABCG2. Closed in the default model.
- NADP+ + nifedipine => H+ + NADPH + Nitropyridine metabolite of nifedipine in the cytosol. oxidation of nifepine to nitropyridine metabolite in hepatocytes, no gene assigned. PMID 3203042, 12814972, 3609112. Closed in the default model.
- Nitropyridine metabolite of nifedipine [cytosol] => Nitropyridine metabolite of nifedipine [extracellular]. exit of nitropyridine metabolite of nifedipine into portal vein, no gene assigned. PMID 3203042. Closed in the default model.
- Nitropyridine metabolite of nifedipine [cytosol] => Nitropyridine metabolite of nifedipine [endoplasmic reticulum]. NFDNPYitr, no gene assigned. Closed in the default model.
- SAH + Nitropyridine metabolite of nifedipine => SAM + acid metabolite of nifedipine in the endoplasmic reticulum. demethylation of nitropyridine metabolite of nifedipine in hepatocytes, no gene assigned. PMID 3203042, 12814972, 3609112. Closed in the default model.
- H+ + NADPH + O2 + acid metabolite of nifedipine => H2O + NADP+ + hydroxy metabolite of nifedipine in the endoplasmic reticulum. oxidation of acid metabolite of nifedipine in hepatocytes (EC 1.14.13.-, 1.14.14.1), encoded by CYP3A5 or CYP3A4. PMID 3203042, 12814972, 3609112. Closed in the default model.
- hydroxy metabolite of nifedipine [endoplasmic reticulum] => hydroxy metabolite of nifedipine [cytosol]. NFDOHitr, no gene assigned. Closed in the default model.
- H+ + hydroxy metabolite of nifedipine => H2O + lactone form of nifedipine in the cytosol. lactonization of hydroxy metabolite of nifedipine in hepatocytes, no gene assigned. PMID 3203042, 12814972, 3609112. Closed in the default model.
- lactone form of nifedipine [cytosol] => lactone form of nifedipine [extracellular]. exit of lactone form of nifedipine into portal vein, no gene assigned. PMID 3203042. Closed in the default model.
- hydroxy metabolite of nifedipine [cytosol] => hydroxy metabolite of nifedipine [extracellular]. exit of hydroxy metabolite of nifedipine into portal vein, no gene assigned. PMID 3203042. Closed in the default model.
- acid metabolite of nifedipine [endoplasmic reticulum] => acid metabolite of nifedipine [cytosol]. NFDACitr, no gene assigned. Closed in the default model.
- acid metabolite of nifedipine [cytosol] => acid metabolite of nifedipine [extracellular]. exit of acid metabolite of nifedipine into portal vein, no gene assigned. PMID 3203042. Closed in the default model.
- ATP [cytosol] + H2O [cytosol] + pitavastatin-M3 [cytosol] => ADP [cytosol] + H+ [cytosol] + Pi [cytosol] + pitavastatin-M3 [extracellular]. efflux of pitavastatin-M3 into bile, encoded by ABCG2. Closed in the default model.
- ATP [cytosol] + H2O [cytosol] + rosuvastatin-5S-lactone [cytosol] => ADP [cytosol] + H+ [cytosol] + Pi [cytosol] + rosuvastatin-5S-lactone [extracellular]. efflux of rosuvastatin-5S-lactone into bile, encoded by ABCG2. Closed in the default model.
- 2 H2O + rosuvastatin-5S-lactone => 2 H+ + rosuvastatin in the cytosol. conversion of lactone to open acid form of rosuvastatin (EC 3.1.1.81), encoded by PON3. PMID 14693307, 11256847, 22108655, 11950779, 15801541. Closed in the default model.
- ATP [cytosol] + H2O [cytosol] + rosuvastatin [cytosol] => ADP [cytosol] + H+ [cytosol] + Pi [cytosol] + rosuvastatin [extracellular]. efflux of rosuvastatin by BCRP from the enterocytes into lumen, encoded by ABCG2. Closed in the default model.
- HCO3- [cytosol] + rosuvastatin [extracellular] => HCO3- [extracellular] + rosuvastatin [cytosol]. uptake of rosuvastatin by enterocytes, encoded by SLCO1A2 or SLCO2B1. Closed in the default model.
- rosuvastatin [cytosol] => rosuvastatin [extracellular]. exit of rosuvastatin into hepatic vein, no gene assigned. PMID 11256847, 14693307. Closed in the default model.
- rosuvastatin [cytosol] => rosuvastatin [endoplasmic reticulum]. RSVitr, no gene assigned. Closed in the default model.
- H+ + NADPH + O2 + 2 SAH + rosuvastatin => H2O2 + NADP+ + 2 SAM + N-desmethyl-rosuvastatin in the endoplasmic reticulum. demethylation of rosuvastatin in hepatocytes (EC 1.14.13.-), encoded by CYP2C9 or CYP2C19. PMID 14693307, 11256847, 22108655. Closed in the default model.
- 2 UDP-glucuronate + rosuvastatin => 2 UDP + rosuvastatin-glucuronide in the endoplasmic reticulum. glucuronidation of rosuvastatin in hepatocytes, no gene assigned. PMID 14693307, 11256847, 22108655. Closed in the default model.
- rosuvastatin-glucuronide => 2 glucuronate + rosuvastatin-5S-lactone in the endoplasmic reticulum. spontaneous conversion to rosuvastatin-5S-lactone in hepatocytes, no gene assigned. PMID 14693307, 11256847, 22108655, 11950779, 15801541. Closed in the default model.
- 2 H2O + rosuvastatin-glucuronide => 2 glucuronate + 2 H+ + rosuvastatin in the endoplasmic reticulum. beta-glucuronidase of rosuvastatin-glucuronide in hepatocytes, no gene assigned. PMID 14693307, 11256847, 22108655, 11950779, 15801541. Closed in the default model.
- ATP [cytosol] + H2O [cytosol] + thiomethyl-sulphoxide-acetaminophen-glucuronide [cytosol] => ADP [cytosol] + H+ [cytosol] + Pi [cytosol] + thiomethyl-sulphoxide-acetaminophen-glucuronide [extracellular]. efflux of thiomethyl-sulphoxide-acetaminophen-glucuronide into hepatic vein, no gene assigned. PMID 1026559, 11215692. Closed in the default model.
- 3'-S-hydroxy-pravastatin-CoA [mitochondria] <=> 3'-S-hydroxy-pravastatin-CoA [cytosol]. 3HPVSCOAitm, no gene assigned.
- 3'-S-hydroxy-pravastatin-CoA [cytosol] => 3'-S-hydroxy-pravastatin-CoA [peroxisome]. 3HPVSCOAitx, no gene assigned. Closed in the default model.
- 2 CoA + 2 H2O + 2 NAD+ + O2 + 3'-S-hydroxy-pravastatin-CoA => 2 acetyl-CoA + 2 H+ + 2 H2O2 + 2 NADH + 3'-S-hydroxy-pravastatin-tetranor-CoA in the peroxisome. beta oxidation of 3-S-hydroxy-pravastatin-CoA to tetranor-CoA in hepatocytes, peroxisomes (EC 1.3.3.6, 4.2.1.17, 1.1.1.35, 2.3.1.16), encoded by ACAA1 or EHHADH or HSD17B4 or ACOX1. PMID 1680649. Closed in the default model.
- 3'-S-hydroxy-pravastatin-tetranor-CoA [peroxisome] => 3'-S-hydroxy-pravastatin-tetranor-CoA [cytosol]. 3HPVSTETCOAitx, no gene assigned. Closed in the default model.
- 3-alpha-iso-pravastatin [endoplasmic reticulum] => 3-alpha-iso-pravastatin [cytosol]. 3ISPVSitr, no gene assigned. Closed in the default model.
- ATP [cytosol] + H2O [cytosol] + 3-alpha-iso-pravastatin [cytosol] => ADP [cytosol] + H+ [cytosol] + Pi [cytosol] + 3-alpha-iso-pravastatin [extracellular]. efflux of 3-alpha-iso-pravastatin into bile, encoded by ABCC2 or ABCB11 or ABCG2. PMID 16714062, 17177112. Closed in the default model.
- HCO3- [cytosol] + 3-alpha-iso-pravastatin [extracellular] => HCO3- [extracellular] + 3-alpha-iso-pravastatin [cytosol]. uptake of 3-alpha-iso-pravastatin by hepatocytes, encoded by SLCO1B1 or SLCO2B1. PMID 17177112. Closed in the default model.
- 3-alpha-iso-pravastatin [cytosol] => 3-alpha-iso-pravastatin [extracellular]. 3-alpha-iso-pravastatin exit into portal blood, no gene assigned. PMID 11192473. Closed in the default model.
- 3-hydroxy-acetaminophen [cytosol] => 3-hydroxy-acetaminophen [endoplasmic reticulum]. 3OHACMPitr, no gene assigned. Closed in the default model.
- 5-hydroxy-fluvastatin-glucuronide [cytosol] => 5-hydroxy-fluvastatin-glucuronide [endoplasmic reticulum]. 5OHFVSGLUitr, no gene assigned. Closed in the default model.
- 6'-beta-carboxy-simvastatin-lactone form [cytosol] => 6'-beta-carboxy-simvastatin-lactone form [endoplasmic reticulum]. 6CSMVitr, no gene assigned. Closed in the default model.